iJO1366 (lolmomarchal/BMI_206_project): Valine, Leucine, and Isoleucine Metabolism
Organism: Escherichia coli str. K-12 substr. MG1655
16 reactions and 15 genes.

reaction | equation | compartment | EC | gene rule | PMID
DHAD1: dihydroxy-acid dehydratase (2,3-dihydroxy-3-methylbutanoate) | (R)-2,3-dihydroxy-3-methylbutanoate => 3-methyl-2-oxobutanoate + water | cytoplasm | 4.2.1.9 | ilvD [b3771] | -
IPPS: 2-isopropylmalate synthase | 3-methyl-2-oxobutanoate + acetyl-CoA(4-) + water => (2S)-2-isopropylmalate(2-) + coenzyme A(4-) + hydron | cytoplasm | 4.1.3.12 | leuA [b0074] | -
IPPMIb: 2-isopropylmalate hydratase | 2-isopropylmaleate(2-) + water <=> (2S)-2-isopropylmalate(2-) | cytoplasm | 4.2.1.33 | leuD [b0071] and leuC [b0072] | -
ACHBS: 2-aceto-2-hydroxybutanoate synthase | 2-oxobutanoate + hydron + pyruvate => (S)-2-acetyl-2-hydroxybutanoate + carbon dioxide | cytoplasm | 2.2.1.6 | (ilvN [b3670] and ilvB [b3671]) or (ilvI [b0077] and ilvH [b0078]) | -
KARA2: ketol-acid reductoisomerase (2-Acetolactate) | (S)-2-acetyl-2-hydroxybutanoate + hydron + NADPH(4-) <=> (2R,3R)-2,3-dihydroxy-3-methylpentanoate + NADP(3-) | cytoplasm | 1.1.1.86 | ilvC [b3774] | -
DHAD2: Dihydroxy-acid dehydratase (2,3-dihydroxy-3-methylpentanoate) | (2R,3R)-2,3-dihydroxy-3-methylpentanoate => (S)-3-methyl-2-oxovalerate + water | cytoplasm | 4.2.1.9 | ilvD [b3771] | -
ILETA: isoleucine transaminase | 2-oxoglutarate(2-) + L-isoleucine zwitterion <=> (S)-3-methyl-2-oxovalerate + L-glutamate(1-) | cytoplasm | 2.6.1.42 | ilvE [b3770] | -
LEUTAi: leucine transaminase (irreversible) | 4-methyl-2-oxopentanoate + L-glutamate(1-) => 2-oxoglutarate(2-) + L-leucine zwitterion | cytoplasm | 2.6.1.42 | ilvE [b3770] or tyrB [b4054] | -
VALTA: valine transaminase | 2-oxoglutarate(2-) + L-valine zwitterion <=> 3-methyl-2-oxobutanoate + L-glutamate(1-) | cytoplasm | 2.6.1.42 | ilvE [b3770] | -
VPAMTr: Valine-pyruvate aminotransferase | 3-methyl-2-oxobutanoate + L-alanine <=> pyruvate + L-valine zwitterion | cytoplasm | 2.6.1.66 | avtA [b3572] | -
ACLS: acetolactate synthase | hydron + 2 pyruvate => (2S)-2-hydroxy-2-methyl-3-oxobutanoate + carbon dioxide | cytoplasm | 4.1.3.18 | (ilvN [b3670] and ilvB [b3671]) or (ilvI [b0077] and ilvH [b0078]) | -
KARA1: ketol-acid reductoisomerase (2,3-dihydroxy-3-methylbutanoate) | (R)-2,3-dihydroxy-3-methylbutanoate + NADP(3-) <=> (2S)-2-hydroxy-2-methyl-3-oxobutanoate + hydron + NADPH(4-) | cytoplasm | 1.1.1.86 | ilvC [b3774] | -
OMCDC: 2-Oxo-4-methyl-3-carboxypentanoate decarboxylation | (2S)-2-isopropyl-3-oxosuccinate(2-) + hydron => 4-methyl-2-oxopentanoate + carbon dioxide | cytoplasm | 1.1.1.85 | none (spontaneous) | -
IPMD: 3-isopropylmalate dehydrogenase | (2R,3S)-3-isopropylmalate(2-) + NAD(1-) => (2S)-2-isopropyl-3-oxosuccinate(2-) + hydron + NADH(2-) | cytoplasm | 1.1.1.85 | leuB [b0073] | -
IPPMIa: 3-isopropylmalate dehydratase | (2R,3S)-3-isopropylmalate(2-) <=> 2-isopropylmaleate(2-) + water | cytoplasm | 4.2.1.33 | leuD [b0071] and leuC [b0072] | -
THRD_L: L-threonine deaminase | L-threonine zwitterion => 2-oxobutanoate + ammonium | cytoplasm | 4.3.1.19 | tdcB [b3117] or ilvA [b3772] | -

Genes: ilvN, ilvB, ilvI, ilvH, ilvD, ilvE, leuB, leuD, leuC, leuA, ilvC, tyrB, tdcB, ilvA, avtA